One subsystem of reduced_model_ZeLa_P2_Bio145 (LewisLabUCSD/iCHO3K), a genome-scale metabolic model of an organism or community that the file does not name: 3 reactions and 2 genes.

1. C8:0 acylcarnitine transport to mitochondria
   octanoyl carnitine [cytosol] -> octanoyl carnitine [mitochondrion]
   Genes: Slc25a20

2. carnitine O-acetyltransferase, EC 2.3.1.7
   acetyl-coa + l-carnitine <-> CoA + o acetylcarnitine c9h17no4  (cytosol)
   Genes: Crat

3. Malonyl carnitine transport into mitochondria
   Malonylcarnitine [cytosol] -> Malonylcarnitine [mitochondrion]
   Genes: Slc25a20

Genes: Slc25a20, Crat

Subsystem: CARNITINE SHUTTLE